gapseq_com (YunliEricHsieh/IMIC): FUCDEGRA-NP
Organism: an organism or community that the file does not name
8 reactions and 9 genes.
The model file names no subsystems; reactions are grouped by the subsystem or pathway that their identifiers have in BiGG, VMH, KEGG or MetaCyc, so a group may be only a fragment of its pathway.

reaction | equation | compartment | EC | gene rule | PMID
1,2-Ethanediol:NAD+ oxidoreductase | 1,2-Ethanediol-c0 + NAD-c0 -> H+-c0 + NADH-c0 + Glycolaldehyde-c0 | c 8 | - | HLX50_11865 | -
1,2-Ethanediol:NAD+ oxidoreductase | H+-c0 + NADH-c0 + Glycolaldehyde-c0 -> 1,2-Ethanediol-c0 + NAD-c0 | c 8 | - | HLX50_05330 or HLX50_21410 | -
Propane-1,2-diol:NAD+ oxidoreductase | 1,2-Propanediol-c0 + NAD-c0 -> H+-c0 + NADH-c0 + L-Lactaldehyde-c0 | c 8 | - | HLX50_02690 | -
Propane-1,2-diol:NAD+ oxidoreductase | H+-c0 + NADH-c0 + L-Lactaldehyde-c0 -> 1,2-Propanediol-c0 + NAD-c0 | c 8 | - | - | -
(R)-Propane-1,2-diol:NAD+ oxidoreductase | NAD-c0 + (R)-1,2-Propanediol-c0 -> H+-c0 + NADH-c0 + D-Lactaldehyde-c0 | c 8 | - | HLX50_21670 | -
(R)-Propane-1,2-diol:NAD+ oxidoreductase | H+-c0 + NADH-c0 + D-Lactaldehyde-c0 -> NAD-c0 + (R)-1,2-Propanediol-c0 | c 8 | - | HLX50_02130 or HLX50_15450 | -
(S)-Propane-1,2-diol:NAD+ oxidoreductase | (S)-Propane-1,2-diol-c0 + NAD-c0 -> H+-c0 + NADH-c0 + L-Lactaldehyde-c0 | c 8 | - | HLX50_08340 | -
(S)-Propane-1,2-diol:NAD+ oxidoreductase | H+-c0 + NADH-c0 + L-Lactaldehyde-c0 -> (S)-Propane-1,2-diol-c0 + NAD-c0 | c 8 | - | HLX50_07270 | -